One subsystem of KBase model GCF_000247605.1, a genome-scale metabolic model of Acetobacterium woodii DSM 1030: 17 reactions and 32 genes.
The model file names no subsystems; reactions are grouped by the subsystem or pathway that their identifiers have in BiGG, VMH, KEGG or MetaCyc, so a group may be only a fragment of its pathway.

1. ATP:oxaloacetate carboxy-lyase (transphosphorylating;phosphoenolpyruvate-forming), EC 4.1.1.49
   ATP + Oxaloacetate <=> ADP + CO2 + Phosphoenolpyruvate  (cytosol)
   Genes: AWO_RS08605

2. ATP:pyruvate 2-O-phosphotransferase, EC 2.7.1.40
   ATP + Pyruvate <=> ADP + Phosphoenolpyruvate + H+  (cytosol)
   Genes: AWO_RS06595

3. 2-phospho-D-glycerate hydro-lyase (phosphoenolpyruvate-forming), EC 4.2.1.11
   2-Phospho-D-glycerate <=> H2O + Phosphoenolpyruvate  (cytosol)
   Genes: AWO_RS03230

4. D-Glyceraldehyde-3-phosphate:NAD+ oxidoreductase(phosphorylating), EC 1.2.1.12, 1.2.1.59
   NAD + Phosphate + Glyceraldehyde3-phosphate <=> NADH + H+ + 1,3-Bisphospho-D-glycerate  (cytosol)
   Genes: AWO_RS12625

5. ATP:3-phospho-D-glycerate 1-phosphotransferase, EC 2.7.2.3
   ATP + 3-Phosphoglycerate <=> ADP + 1,3-Bisphospho-D-glycerate  (cytosol)
   Genes: AWO_RS12620

6. D-glyceraldehyde-3-phosphate aldose-ketose-isomerase, EC 5.3.1.1
   Glyceraldehyde3-phosphate <=> Glycerone-phosphate  (cytosol)
   Genes: AWO_RS12615 and AWO_RS04545

7. glycogen synthase (ADPGlc), EC 2.4.1.21
   ADPglucose + glycogen(n-1) <=> ADP + Glycogen  (cytosol)
   Genes: AWO_RS01795

8. acetyl-CoA:enzyme N6-(dihydrolipoyl)lysine S-acetyltransferase, EC 2.3.1.12
   Acetyl-CoA + Dihydrolipoamide <=> CoA + S-Acetyldihydrolipoamide  (cytosol)
   Genes: AWO_RS00900 and AWO_RS18830 and AWO_RS15110

9. 2-(alpha-Hydroxyethyl)thiamine diphosphate:lipoamide, EC 1.2.4.1
   Lipoamide + 2-Hydroxyethyl-ThPP <=> TPP + S-Acetyldihydrolipoamide  (cytosol)
   Genes: AWO_RS06455 and AWO_RS12055

10. pyruvate:thiamin diphosphate acetaldehydetransferase (decarboxylating), EC 1.2.4.1, 2.2.1.6, 4.1.1.1
   Pyruvate + TPP + H+ => CO2 + 2-Hydroxyethyl-ThPP  (cytosol)
   Genes: (AWO_RS11050 and AWO_RS11055 and AWO_RS07205) or (AWO_RS06455 and AWO_RS12055)

11. ATP:beta-D-glucose 6-phosphotransferase, EC 2.7.1.1, 2.7.1.2
   ATP + beta-D-Glucose <=> ADP + H+ + beta-D-Glucose 6-phosphate  (cytosol)
   Genes: AWO_RS11750

12. beta-D-Glucose 6-phosphate ketol-isomerase, EC 5.3.1.9
   beta-D-Glucose 6-phosphate <=> D-fructose-6-phosphate  (cytosol)
   Genes: AWO_RS12570

13. alpha-D-Glucose 6-phosphate ketol-isomerase, EC 5.1.3.15, 5.3.1.9
   D-glucose-6-phosphate <=> beta-D-Glucose 6-phosphate  (cytosol)
   Genes: AWO_RS12570

14. 2-Phospho-D-glycerate 2,3-phosphomutase, EC 5.4.2.1, 5.4.2.11, 5.4.2.12
   2-Phospho-D-glycerate <=> 3-Phosphoglycerate  (cytosol)
   Genes: AWO_RS12610

15. Ethanol:NAD+ oxidoreductase, EC 1.1.1.1, 1.1.1.71
   NAD + Ethanol <=> NADH + H+ + Acetaldehyde  (cytosol)
   Genes: AWO_RS03150 and AWO_RS00365 and AWO_RS02150 and AWO_RS03215 and AWO_RS13075 and AWO_RS08925 and AWO_RS02885 and AWO_RS04540 and AWO_RS07660 and AWO_RS08905 and AWO_RS01530

16. Acetaldehyde:NAD+ oxidoreductase, EC 1.2.1.3, 1.2.1.5
   H2O + NAD + Acetaldehyde => NADH + Acetate + 2 H+  (cytosol)
   Genes: AWO_RS00370 and AWO_RS17265

17. alpha-D-Glucose 1-phosphate 1,6-phosphomutase, EC 5.4.2.2, 5.4.2.5
   D-glucose-6-phosphate => Glucose-1-phosphate  (cytosol)

Genes: AWO_RS08605, AWO_RS06455, AWO_RS12055, AWO_RS06595, AWO_RS12625, AWO_RS00370, AWO_RS17265, AWO_RS12570, AWO_RS12615, AWO_RS04545, AWO_RS01795, AWO_RS00900, AWO_RS18830, AWO_RS15110, AWO_RS11750, AWO_RS12620, AWO_RS12610, AWO_RS03150, AWO_RS00365, AWO_RS02150, AWO_RS03215, AWO_RS13075, AWO_RS08925, AWO_RS02885, AWO_RS04540, AWO_RS07660, AWO_RS08905, AWO_RS01530, AWO_RS11050, AWO_RS11055, AWO_RS07205, AWO_RS03230

Subsystem: Glycolysis / Gluconeogenesis